Biosynthesis of secondary metabolites - Candidatus Nitrosopelagicus brevis (part 2 of 2)
KEGG pathway nbv01110
Organism: Candidatus Nitrosopelagicus brevis (Prokaryotes > Archaea > Nitrososphaerota > Nitrosopelagicus)
The steps and any description are KEGG's general ones. This genome's genes are matched to them by orthology.

Further reactions
  Indoleglycerol phosphate <=> Indole. Indoleglycerol phosphate <=> Indole + D-Glyceraldehyde 3-phosphate (R02340, EC 4.2.1.20). Catalysed by tryptophan synthase alpha chain: trpA; tryptophan synthase beta chain: trpB.
  L-Methionine <=> S-Adenosyl-L-methionine. Orthophosphate + Diphosphate + S-Adenosyl-L-methionine <=> ATP + L-Methionine + H2O (R00177, EC 2.5.1.6). Catalysed by S-adenosylmethionine synthetase: metK (T478_0095).
  3-Methyl-2-oxobutanoic acid <=> 2-Dehydropantoate. 5,10-Methylenetetrahydrofolate + 3-Methyl-2-oxobutanoic acid + H2O <=> Tetrahydrofolate + 2-Dehydropantoate (R01226, EC 2.1.2.11). Catalysed by 3-methyl-2-oxobutanoate hydroxymethyltransferase: panB (T478_1433).
  Chorismate <=> Prephenate (R01715, EC 5.4.99.5). Catalysed by chorismate mutase / prephenate dehydratase: T478_1278.
  Prephenate <=> Phenylpyruvate. Prephenate <=> Phenylpyruvate + H2O + CO2 (R01373, EC 4.2.1.51). Catalysed by chorismate mutase / prephenate dehydratase: T478_1278.
  Phenylpyruvate <=> L-Phenylalanine. L-Phenylalanine + 2-Oxoglutarate <=> Phenylpyruvate + L-Glutamate (R00694, EC 2.6.1.1, 2.6.1.9). Catalysed by aspartate aminotransferase: T478_0471; histidinol-phosphate aminotransferase: hisC.
  Siroheme <=> 12,18-Didecarboxysiroheme. Siroheme <=> 12,18-Didecarboxysiroheme + 2 CO2 (R12000, EC 4.1.1.111). Catalysed by siroheme decarboxylase: T478_0462.
  L-Arogenate <=> L-Phenylalanine. L-Arogenate <=> L-Phenylalanine + H2O + CO2 (R00691, EC 4.2.1.51). Catalysed by chorismate mutase / prephenate dehydratase: T478_1278.
  L-Histidine => Hercynine. L-Histidine + 3 S-Adenosyl-L-methionine + H+ <=> Hercynine + 3 S-Adenosyl-L-homocysteine (R01169, EC 2.1.1.44). Catalysed by L-histidine Nalpha-methyltransferase: egtD (T478_0971).
  trans,trans-Farnesyl diphosphate <=> all-trans-Octaprenyl diphosphate. trans,trans-Farnesyl diphosphate + 5 Isopentenyl diphosphate <=> all-trans-Octaprenyl diphosphate + 5 Diphosphate (R09248, EC 2.5.1.90). Catalysed by octaprenyl-diphosphate synthase: T478_1162.
  Acetate <=> Acetyl-CoA. ATP + Acetate + CoA <=> AMP + Diphosphate + Acetyl-CoA (R00235, EC 6.2.1.1). Catalysed by acetyl-CoA synthetase: acs (T478_0830).
  Malonyl-CoA <=> Dodecanoyl-[acyl-carrier protein]. Malonyl-CoA + Acetyl-CoA <=> Dodecanoyl-[acyl-carrier protein] (R11671). Catalysed by 3-oxoacyl-[acyl-carrier protein] reductase: T478_0329.
  L-Aspartate <=> Oxaloacetate. L-Aspartate + 2-Oxoglutarate <=> Oxaloacetate + L-Glutamate (R00355, EC 2.6.1.1). Catalysed by aspartate aminotransferase: T478_0471.
  Oxaloacetate <=> Phosphoenolpyruvate. ATP + Oxaloacetate <=> ADP + Phosphoenolpyruvate + CO2 (R00341, EC 4.1.1.49). Catalysed by phosphoenolpyruvate carboxykinase (ATP): pckA (T478_1123).
  Glycerone phosphate <=> sn-Glycerol 1-phosphate. sn-Glycerol 1-phosphate + NAD+ <=> Glycerone phosphate + NADH + H+ (R05679, EC 1.1.1.261). Catalysed by glycerol-1-phosphate dehydrogenase [NAD(P)+]: T478_1440.
  sn-Glycerol 1-phosphate <=> 3-(O-Geranylgeranyl)-sn-glycerol 1-phosphate. Geranylgeranyl diphosphate + sn-Glycerol 1-phosphate <=> Diphosphate + 3-(O-Geranylgeranyl)-sn-glycerol 1-phosphate (R04158, EC 2.5.1.41). Catalysed by phosphoglycerol geranylgeranyltransferase: T478_1498.
  2,3-Bis-(O-geranylgeranyl)-sn-glycerol 1-phosphate <=> 2,3-Bis-(O-phytanyl)-sn-glycerol 1-phosphate. 2,3-Bis-(O-phytanyl)-sn-glycerol 1-phosphate + 8 NAD+ <=> 2,3-Bis-(O-geranylgeranyl)-sn-glycerol 1-phosphate + 8 NADH + 8 H+ (R10325, EC 1.3.1.101). Catalysed by digeranylgeranylglycerophospholipid reductase: T478_0510, T478_0975.
  2,3-Bis-(O-geranylgeranyl)-sn-glycerol 1-phosphate <=> 2,3-Bis-(O-phytanyl)-sn-glycerol 1-phosphate. 2,3-Bis-(O-phytanyl)-sn-glycerol 1-phosphate + 8 NADP+ <=> 2,3-Bis-(O-geranylgeranyl)-sn-glycerol 1-phosphate + 8 NADPH + 8 H+ (R10326, EC 1.3.1.101). Catalysed by digeranylgeranylglycerophospholipid reductase: T478_0510, T478_0975.
  2,3-Bis-(O-geranylgeranyl)-sn-glycerol 1-phosphate <=> 2,3-Bis-(O-phytanyl)-sn-glycerol 1-phosphate. 2,3-Bis-(O-phytanyl)-sn-glycerol 1-phosphate + Acceptor <=> 2,3-Bis-(O-geranylgeranyl)-sn-glycerol 1-phosphate + Reduced acceptor (R10331, EC 1.3.7.11). Catalysed by digeranylgeranylglycerophospholipid reductase: T478_0510, T478_0975.
  Glycerone phosphate <=> sn-Glycerol 1-phosphate. sn-Glycerol 1-phosphate + NADP+ <=> Glycerone phosphate + NADPH + H+ (R05680, EC 1.1.1.261). Catalysed by glycerol-1-phosphate dehydrogenase [NAD(P)+]: T478_1440.
  Pyruvate <=> Acetyl-CoA. 2 Reduced ferredoxin + Acetyl-CoA + CO2 + 2 H+ <=> 2 Oxidized ferredoxin + Pyruvate + CoA (R01196, EC 1.2.7.11). Catalysed by 2-oxoglutarate/2-oxoacid ferredoxin oxidoreductase subunit alpha: T478_1102; 2-oxoglutarate/2-oxoacid ferredoxin oxidoreductase subunit beta: T478_1101.
  4-Coumarate <=> 4-Hydroxystyrene. 4-Coumarate <=> 4-Hydroxystyrene + CO2 (R02952, EC 4.1.1.102). Catalysed by flavin prenyltransferase: bsdB.
  L-Tyrosine <=> 3-(4-Hydroxyphenyl)pyruvate. L-Tyrosine + 2-Oxoglutarate <=> 3-(4-Hydroxyphenyl)pyruvate + L-Glutamate (R00734, EC 2.6.1.1, 2.6.1.9). Catalysed by aspartate aminotransferase: T478_0471; histidinol-phosphate aminotransferase: hisC.
  3-[(1-Carboxyvinyl)oxy]benzoate <=> 6-Amino-6-deoxyfutalosine. S-Adenosyl-L-methionine + 3-[(1-Carboxyvinyl)oxy]benzoate + H2O <=> 6-Amino-6-deoxyfutalosine + L-Methionine + HCO3- (R10667, EC 2.5.1.120). Catalysed by aminodeoxyfutalosine synthase: T478_0614.
  Dehypoxanthine futalosine <=> Cyclic dehypoxanthine futalosine. Dehypoxanthine futalosine + S-Adenosyl-L-methionine <=> Cyclic dehypoxanthine futalosine + 5'-Deoxyadenosine + L-Methionine (R08588, EC 1.21.98.1). Catalysed by cyclic dehypoxanthinyl futalosine synthase: T478_0482.
  Cyclic dehypoxanthine futalosine <=> 1,4-Dihydroxy-6-naphthoate. Cyclic dehypoxanthine futalosine <=> 1,4-Dihydroxy-6-naphthoate + Glycerone (R08589, EC 4.1.99.29). Catalysed by 5,8-dihydroxy-2-naphthoate synthase: T478_0618.
  L-Valine <=> 3-Methyl-2-oxobutanoic acid. L-Valine + Pyruvate <=> 3-Methyl-2-oxobutanoic acid + L-Alanine (R01215, EC 2.6.1.66). Catalysed by alanine-synthesizing transaminase: T478_0205.
  2-Oxoglutarate <=> Succinyl-CoA. 2 Reduced ferredoxin + Succinyl-CoA + CO2 + 2 H+ <=> 2 Oxidized ferredoxin + 2-Oxoglutarate + CoA (R01197, EC 1.2.7.11, 1.2.7.3). Catalysed by 2-oxoglutarate/2-oxoacid ferredoxin oxidoreductase subunit alpha: T478_1102; 2-oxoglutarate/2-oxoacid ferredoxin oxidoreductase subunit beta: T478_1101.
  Heme <=> Heme O. Heme + H2O + trans,trans-Farnesyl diphosphate <=> Heme O + Diphosphate (R07411, EC 2.5.1.141). Catalysed by heme o synthase: cyoE (T478_0506), cyoE (T478_1312).
  3-Phospho-D-glycerate <=> 3-Phospho-D-glyceroyl phosphate. ATP + 3-Phospho-D-glycerate <=> ADP + 3-Phospho-D-glyceroyl phosphate (R01512, EC 2.7.2.3). Catalysed by phosphoglycerate kinase: pgk (T478_0450).
  3-Phospho-D-glycerate <=> 3-Phosphonooxypyruvate. 3-Phospho-D-glycerate + NAD+ <=> 3-Phosphonooxypyruvate + NADH + H+ (R01513, EC 1.1.1.95). Catalysed by D-3-phosphoglycerate dehydrogenase / 2-oxoglutarate reductase: pdxB (T478_1025).
  L-Serine <=> Pyruvate. L-Serine <=> Pyruvate + Ammonia (R00220, EC 4.3.1.19). Catalysed by threonine dehydratase: ilvA (T478_0746).
  L-Serine <=> O-Phospho-L-serine. O-Phospho-L-serine + H2O <=> L-Serine + Orthophosphate (R00582, EC 3.1.3.3). Catalysed by phosphoserine phosphatase: serB (T478_0549).
  2-(2'-Methylthio)ethylmalic acid <=> 3-(2'-Methylthio)ethylmalic acid (R08620, EC 4.2.1.170). Catalysed by 3-isopropylmalate/(R)-2-methylmalate dehydratase large subunit: T478_0395, leuC.
  2-Oxo-5-methylthiopentanoic acid <=> Homomethionine. 2-Oxo-5-methylthiopentanoic acid + L-Amino acid <=> Homomethionine + 2-Oxo acid (R08622, EC 2.6.1.-). Catalysed by branched-chain amino acid aminotransferase: ilvE.
  D-Glycerate <=> 2-Phospho-D-glycerate. D-Glycerate + ATP <=> 2-Phospho-D-glycerate + ADP (R08572, EC 2.7.1.165). Catalysed by glycerate 2-kinase: T478_0908.
  2-Phospho-D-glycerate <=> Phosphoenolpyruvate. 2-Phospho-D-glycerate <=> Phosphoenolpyruvate + H2O (R00658, EC 4.2.1.11). Catalysed by enolase 1/2/3: eno (T478_0249).
  2-Phospho-D-glycerate <=> 3-Phospho-D-glycerate (R01518, EC 5.4.2.11, 5.4.2.12). Catalysed by 2,3-bisphosphoglycerate-dependent phosphoglycerate mutase: T478_0208; 2,3-bisphosphoglycerate-independent phosphoglycerate mutase: apgM (T478_1093).
  Ammonia <=> L-Glutamine. L-Glutamine + H2O <=> L-Glutamate + Ammonia (R00256, EC 3.5.1.2, 6.3.5.5). Catalysed by carbamoyl-phosphate synthase large subunit: carB; phosphoribosylformylglycinamidine synthase subunit PurQ / glutaminase: purQ (T478_0686).
  ADP <=> ATP. ATP + NDP <=> ADP + Nucleoside triphosphate (R00331, EC 2.7.4.6). Catalysed by nucleoside-diphosphate kinase: ndk (T478_1229).
  2-Polyprenyl-6-methoxy-1,4-benzoquinone <=> 2-Polyprenyl-3-methyl-6-methoxy-1,4-benzoquinone. 2-Polyprenyl-6-methoxy-1,4-benzoquinone + S-Adenosyl-L-methionine <=> 2-Polyprenyl-3-methyl-6-methoxy-1,4-benzoquinone + S-Adenosyl-L-homocysteine (R08774). Catalysed by demethylmenaquinone methyltransferase / 2-methoxy-6-polyprenyl-1,4-benzoquinol methylase: T478_1062.
  D-Fructose 1,6-bisphosphate <=> Glycerone phosphate + D-Glyceraldehyde 3-phosphate (R01068, EC 4.1.2.13). Catalysed by fructose 1,6-bisphosphate aldolase/phosphatase: T478_0862; fructose-bisphosphate aldolase / 2-amino-3,7-dideoxy-D-threo-hept-6-ulosonate synthase: T478_0480.
  D-Glyceraldehyde 3-phosphate <=> Glycerone phosphate (R01015, EC 5.3.1.1). Catalysed by triosephosphate isomerase (TIM): tpiA (T478_0637).
  D-Glyceraldehyde 3-phosphate <=> 3-Phospho-D-glyceroyl phosphate. D-Glyceraldehyde 3-phosphate + Orthophosphate + NAD+ <=> 3-Phospho-D-glyceroyl phosphate + NADH + H+ (R01061, EC 1.2.1.59). Catalysed by glyceraldehyde-3-phosphate dehydrogenase (NAD(P)+) (phosphorylating): T478_0731.
  D-Glyceraldehyde 3-phosphate <=> 3-Phospho-D-glyceroyl phosphate. D-Glyceraldehyde 3-phosphate + Orthophosphate + NADP+ <=> 3-Phospho-D-glyceroyl phosphate + NADPH + H+ (R01063, EC 1.2.1.59). Catalysed by glyceraldehyde-3-phosphate dehydrogenase (NAD(P)+) (phosphorylating): T478_0731.
  D-Glyceraldehyde 3-phosphate + D-Fructose 6-phosphate <=> D-Erythrose 4-phosphate + D-Xylulose 5-phosphate. D-Fructose 6-phosphate + D-Glyceraldehyde 3-phosphate <=> D-Erythrose 4-phosphate + D-Xylulose 5-phosphate (R01067, EC 2.2.1.1). Catalysed by transketolase: T478_1212, T478_1213.
  D-Glyceraldehyde 3-phosphate + Sedoheptulose 7-phosphate <=> D-Xylulose 5-phosphate + D-Ribose 5-phosphate. Sedoheptulose 7-phosphate + D-Glyceraldehyde 3-phosphate <=> D-Ribose 5-phosphate + D-Xylulose 5-phosphate (R01641, EC 2.2.1.1). Catalysed by transketolase: T478_1212, T478_1213.
  D-Ribose 5-phosphate <=> 5-Phospho-alpha-D-ribose 1-diphosphate. ATP + D-Ribose 5-phosphate <=> AMP + 5-Phospho-alpha-D-ribose 1-diphosphate (R01049, EC 2.7.6.1). Catalysed by ribose-phosphate pyrophosphokinase: prs (T478_0015).
  D-Ribose 5-phosphate <=> D-Ribulose 5-phosphate (R01056, EC 5.3.1.6). Catalysed by ribose 5-phosphate isomerase A: rpiA (T478_1241).
  D-Glyceraldehyde 3-phosphate + Sedoheptulose 7-phosphate <=> D-Erythrose 4-phosphate + D-Fructose 6-phosphate. Sedoheptulose 7-phosphate + D-Glyceraldehyde 3-phosphate <=> D-Erythrose 4-phosphate + D-Fructose 6-phosphate (R08575, EC 2.2.1.2). Catalysed by transaldolase: fsa (T478_1211).
  D-Fructose 6-phosphate <=> D-Fructose 1,6-bisphosphate. D-Fructose 1,6-bisphosphate + H2O <=> D-Fructose 6-phosphate + Orthophosphate (R00762, EC 3.1.3.11). Catalysed by fructose 1,6-bisphosphate aldolase/phosphatase: T478_0862.
  L-Aspartate 4-semialdehyde + 6-Deoxy-5-ketofructose 1-phosphate <=> 2-Amino-3,7-dideoxy-D-threo-hept-6-ulosonic acid. L-Aspartate 4-semialdehyde + 6-Deoxy-5-ketofructose 1-phosphate <=> 2-Amino-3,7-dideoxy-D-threo-hept-6-ulosonic acid + Hydroxypyruvaldehyde phosphate (R08568, EC 2.2.1.10). Catalysed by fructose-bisphosphate aldolase / 2-amino-3,7-dideoxy-D-threo-hept-6-ulosonate synthase: T478_0480.
  2-Amino-3,7-dideoxy-D-threo-hept-6-ulosonic acid <=> 3-Dehydroquinate. 2-Amino-3,7-dideoxy-D-threo-hept-6-ulosonic acid + H2O + NAD+ <=> 3-Dehydroquinate + Ammonia + NADH + H+ (R08569, EC 1.4.1.24). Catalysed by 3-dehydroquinate synthase II: T478_0479.
  Indole <=> L-Tryptophan. L-Serine + Indole <=> L-Tryptophan + H2O (R00674, EC 4.2.1.20). Catalysed by tryptophan synthase alpha chain: trpA; tryptophan synthase beta chain: trpB.
  L-Arginine <=> Agmatine. L-Arginine <=> Agmatine + CO2 (R00566, EC 4.1.1.19). Catalysed by arginine decarboxylase: T478_0938.
  Agmatine <=> Putrescine. Agmatine + H2O <=> Putrescine + Urea (R01157, EC 3.5.3.11). Catalysed by agmatinase: speB (T478_0798).
  Prephenate <=> 3-(4-Hydroxyphenyl)pyruvate. Prephenate + NAD+ <=> 3-(4-Hydroxyphenyl)pyruvate + CO2 + NADH + H+ (R01728, EC 1.3.1.12). Catalysed by prephenate dehydrogenase: T478_0470.
  Isocitrate <=> 2-Oxoglutarate. Isocitrate + NAD+ <=> 2-Oxoglutarate + CO2 + NADH + H+ (R00709, EC 1.1.1.41). Catalysed by isocitrate dehydrogenase (NAD+): T478_1072.
  D-Glucose 1-phosphate <=> alpha-D-Glucose 6-phosphate (R00959, EC 5.4.2.2). Catalysed by phosphomannomutase / phosphoglucomutase: glmM.
  alpha-D-Glucose 6-phosphate <=> beta-D-Glucose 6-phosphate (R02739, EC 5.3.1.9). Catalysed by glucose/mannose-6-phosphate isomerase: T478_0198.
  alpha-D-Glucose 6-phosphate <=> beta-D-Fructose 6-phosphate (R02740, EC 5.3.1.9). Catalysed by glucose/mannose-6-phosphate isomerase: T478_0198.
  alpha-D-Glucose 6-phosphate <=> D-Fructose 6-phosphate (R13199, EC 5.3.1.9). Catalysed by glucose/mannose-6-phosphate isomerase: T478_0198.
  D-Glucose 1-phosphate <=> D-Glucose 6-phosphate (R08639, EC 5.4.2.2). Catalysed by phosphomannomutase / phosphoglucomutase: glmM.
  D-Glucose 6-phosphate <=> D-Fructose 6-phosphate (R00771, EC 5.3.1.9). Catalysed by glucose/mannose-6-phosphate isomerase: T478_0198.
  D-Glucose 6-phosphate <=> 1D-myo-Inositol 3-phosphate (R07324, EC 5.5.1.4). Catalysed by myo-inositol-1-phosphate synthase: T478_0541.
  1D-myo-Inositol 3-phosphate <=> myo-Inositol. 1D-myo-Inositol 3-phosphate + H2O <=> myo-Inositol + Orthophosphate (R01187, EC 3.1.3.25). Catalysed by myo-inositol-1(or 4)-monophosphatase: T478_1182.
  Succinate <=> Succinyl-CoA. ATP + Succinate + CoA <=> ADP + Orthophosphate + Succinyl-CoA (R00405, EC 6.2.1.5). Catalysed by succinyl-CoA synthetase alpha subunit: T478_0927; succinyl-CoA synthetase beta subunit: sucC (T478_0926).
  Succinate <=> Fumarate. Quinone + Succinate <=> Hydroquinone + Fumarate (R02164, EC 1.3.5.1). Catalysed by succinate dehydrogenase flavoprotein subunit: T478_1194; succinate dehydrogenase iron-sulfur subunit: T478_1190; succinate dehydrogenase cytochrome b subunit: T478_1193; succinate dehydrogenase membrane anchor subunit: T478_1192.
  L-Threonine <=> 2-Oxobutanoate. L-Threonine <=> 2-Oxobutanoate + Ammonia (R00996, EC 4.3.1.19). Catalysed by threonine dehydratase: ilvA.
  Aminofructose 6-phosphate <=> Iminoerythrose 4-phosphate. Aminofructose 6-phosphate + D-Ribose 5-phosphate <=> Iminoerythrose 4-phosphate + Sedoheptulose 7-phosphate (R06590, EC 2.2.1.1). Catalysed by transketolase: T478_1212, T478_1213.
  AMP <=> ADP. ATP + AMP <=> 2 ADP (R00127, EC 2.7.4.3). Catalysed by adenylate kinase: T478_1112; adenylate kinase: T478_1255.
  IMP <=> Xanthosine 5'-phosphate. IMP + NAD+ + H2O <=> Xanthosine 5'-phosphate + NADH + H+ (R01130, EC 1.1.1.205). Catalysed by IMP dehydrogenase: guaB (T478_1277).
  Sulfate <=> Adenylyl sulfate. ATP + Sulfate <=> Diphosphate + Adenylyl sulfate (R00529, EC 2.7.7.4). Catalysed by sulfate adenylyltransferase: sat (T478_0046).
  L-Asparagine <=> L-Aspartate. ATP + L-Aspartate + L-Glutamine + H2O <=> AMP + Diphosphate + L-Asparagine + L-Glutamate (R00578, EC 6.3.5.4). Catalysed by asparagine synthase (glutamine-hydrolysing): T478_0137, T478_0328, T478_0813.
  Ethanol <=> Acetaldehyde. Ethanol + NAD+ <=> Acetaldehyde + NADH + H+ (R00754, EC 1.1.1.1). Catalysed by alcohol dehydrogenase, propanol-preferring: T478_0389, T478_0521.
  5-Phosphoribosylamine <=> 5-Phospho-alpha-D-ribose 1-diphosphate. 5-Phosphoribosylamine + Diphosphate + L-Glutamate <=> L-Glutamine + 5-Phospho-alpha-D-ribose 1-diphosphate + H2O (R01072, EC 2.4.2.14). Catalysed by amidophosphoribosyltransferase: T478_0688.
  L-Leucine <=> 4-Methyl-2-oxopentanoate. L-Leucine + 2-Oxoglutarate <=> 4-Methyl-2-oxopentanoate + L-Glutamate (R01090, EC 2.6.1.42). Catalysed by branched-chain amino acid aminotransferase: ilvE.
  Apo-[acyl-carrier protein] <=> Acyl-carrier protein. CoA + Apo-[acyl-carrier protein] <=> Adenosine 3',5'-bisphosphate + Acyl-carrier protein (R01625, EC 2.7.8.7). Catalysed by holo-[acyl-carrier protein] synthase: T478_0160.
  5-Phosphoribosylamine <=> 5'-Phosphoribosylglycinamide. ATP + 5-Phosphoribosylamine + Glycine <=> ADP + Orthophosphate + 5'-Phosphoribosylglycinamide (R04144, EC 6.3.4.13). Catalysed by phosphoribosylamine---glycine ligase: purD (T478_0922).
  5'-Phosphoribosylglycinamide <=> 5'-Phosphoribosyl-N-formylglycinamide. 10-Formyltetrahydrofolate + 5'-Phosphoribosylglycinamide <=> Tetrahydrofolate + 5'-Phosphoribosyl-N-formylglycinamide (R04325, EC 2.1.2.2). Catalysed by phosphoribosylglycinamide formyltransferase 1: purN (T478_0919).
  5'-Phosphoribosyl-N-formylglycinamide <=> 2-(Formamido)-N1-(5'-phosphoribosyl)acetamidine. ATP + 5'-Phosphoribosyl-N-formylglycinamide + L-Glutamine + H2O <=> ADP + Orthophosphate + 2-(Formamido)-N1-(5'-phosphoribosyl)acetamidine + L-Glutamate (R04463, EC 6.3.5.3). Catalysed by phosphoribosylformylglycinamidine synthase subunit PurS: purS (T478_0685); phosphoribosylformylglycinamidine synthase subunit PurQ / glutaminase: purQ; phosphoribosylformylglycinamidine synthase subunit PurL: purL (T478_0687).
  2-(Formamido)-N1-(5'-phosphoribosyl)acetamidine <=> Aminoimidazole ribotide. ATP + 2-(Formamido)-N1-(5'-phosphoribosyl)acetamidine <=> ADP + Orthophosphate + Aminoimidazole ribotide (R04208, EC 6.3.3.1). Catalysed by phosphoribosylformylglycinamidine cyclo-ligase: purM (T478_1006).
  Aminoimidazole ribotide <=> 5-Carboxyamino-1-(5-phospho-D-ribosyl)imidazole. ATP + Aminoimidazole ribotide + HCO3- <=> ADP + Orthophosphate + 5-Carboxyamino-1-(5-phospho-D-ribosyl)imidazole (R07404, EC 6.3.4.18). Catalysed by 5-(carboxyamino)imidazole ribonucleotide synthase: purK (T478_0745).
  5-Carboxyamino-1-(5-phospho-D-ribosyl)imidazole <=> 1-(5-Phospho-D-ribosyl)-5-amino-4-imidazolecarboxylate (R07405, EC 5.4.99.18). Catalysed by 5-(carboxyamino)imidazole ribonucleotide mutase: purE (T478_0747).
  1-(5-Phospho-D-ribosyl)-5-amino-4-imidazolecarboxylate <=> 1-(5'-Phosphoribosyl)-5-amino-4-(N-succinocarboxamide)-imidazole. ATP + 1-(5-Phospho-D-ribosyl)-5-amino-4-imidazolecarboxylate + L-Aspartate <=> ADP + Orthophosphate + 1-(5'-Phosphoribosyl)-5-amino-4-(N-succinocarboxamide)-imidazole (R04591, EC 6.3.2.6). Catalysed by phosphoribosylaminoimidazole-succinocarboxamide synthase: purC (T478_0692).
  1-(5'-Phosphoribosyl)-5-amino-4-(N-succinocarboxamide)-imidazole <=> 1-(5'-Phosphoribosyl)-5-amino-4-imidazolecarboxamide. 1-(5'-Phosphoribosyl)-5-amino-4-(N-succinocarboxamide)-imidazole <=> Fumarate + 1-(5'-Phosphoribosyl)-5-amino-4-imidazolecarboxamide (R04559, EC 4.3.2.2). Catalysed by adenylosuccinate lyase: purB (T478_0327).
  1-(5'-Phosphoribosyl)-5-amino-4-imidazolecarboxamide <=> 1-(5'-Phosphoribosyl)-5-formamido-4-imidazolecarboxamide. Formate + ATP + 1-(5'-Phosphoribosyl)-5-amino-4-imidazolecarboxamide <=> ADP + Orthophosphate + 1-(5'-Phosphoribosyl)-5-formamido-4-imidazolecarboxamide (R06975, EC 6.3.4.23). Catalysed by 5-formaminoimidazole-4-carboxamide-1-(beta)-D-ribofuranosyl 5'-monophosphate synthetase: T478_0670, T478_0775.
  2-Octaprenyl-6-methoxy-1,4-benzoquinone <=> 2-Octaprenyl-3-methyl-6-methoxy-1,4-benzoquinone. 2-Octaprenyl-6-methoxy-1,4-benzoquinone + S-Adenosyl-L-methionine <=> 2-Octaprenyl-3-methyl-6-methoxy-1,4-benzoquinone + S-Adenosyl-L-homocysteine (R04990). Catalysed by demethylmenaquinone methyltransferase / 2-methoxy-6-polyprenyl-1,4-benzoquinol methylase: T478_1062.
  UDP-glucose <=> D-Glucose 1-phosphate. UTP + D-Glucose 1-phosphate <=> Diphosphate + UDP-glucose (R00289, EC 2.7.7.9). Catalysed by UTP--glucose-1-phosphate uridylyltransferase: T478_0135.
  D-Fructose <=> D-Fructose 6-phosphate. ATP + D-Fructose <=> ADP + D-Fructose 6-phosphate (R00760, EC 2.7.1.4). Catalysed by fructokinase: T478_1272.

Other genes on the map
  ppdK (T478_0636): pyruvate, phosphate dikinase [K01006; EC 2.7.9.1]
  argB (T478_1045): acetylglutamate kinase [K05828; EC 2.7.2.17, 2.7.2.19]
  argC (T478_1044): N-acetyl-gamma-glutamyl-phosphate reductase [K05829; EC 1.2.1.103, 1.2.1.106]
  argD (T478_1046): transaminase, acetylornithine/succinylornithine family [K05830; EC 2.6.1.118, 2.6.1.124]
  T478_0765: ornithine cyclodeaminase [K28013; EC 4.3.1.12]

Modules complete in this genome
  Valine/isoleucine biosynthesis, pyruvate => valine / 2-oxobutanoate => isoleucine (M00019)
  C10-C20 isoprenoid biosynthesis, bacteria (M00364)
  C10-C20 isoprenoid biosynthesis, archaea (M00365)
  Threonine biosynthesis, aspartate => homoserine => threonine (M00018)
  Leucine biosynthesis, 2-oxoisovalerate => 2-oxoisocaproate (M00432)
  C5 isoprenoid biosynthesis, mevalonate pathway, archaea (M00849)
